SRR9205822.asm1 (Gibbons-Lab/2021_microbiome_course_data): Lipids
Organism: an organism or community that the file does not name
5 reactions and 6 genes.
The model file names no subsystems; reactions are grouped by the subsystem or pathway that their identifiers have in BiGG, VMH, KEGG or MetaCyc, so a group may be only a fragment of its pathway.

- Acetyl-CoA + Decanoyl CoA <-> 3-Oxododecanoyl-CoA + CoA in the cytosol. Acetyl CoA C acyltransferase  decanoyl CoA (EC 2.3.1.16), no gene assigned. Rhea 31183, 31184; KEGG R04742; MetaNetX MNXR95200.
- 2 2-Methylbutanoyl-CoA + O2 -> 2 Trans-2-Methylbut-2-enoyl-CoA + 2 H2O in the cytosol. Acyl CoA dehydrogenase  2 methylbutnoyl CoA (EC 1.3.99.2), encoded by k141_8_29. MetaNetX MNXR95309.
- Decanoyl CoA + NAD+ <-> Trans-Dec-2-enoyl-CoA + H+ + NADH in the cytosol. Acyl CoA dehydrogenase  decanoyl CoA (EC 1.3.99.3), encoded by k141_8_29. MetaNetX MNXR95312.
- NAD+ + Palmitoyl-CoA (n-C16:0CoA) <-> H+ + Trans-Hexadec-2-enoyl-CoA + NADH in the cytosol. Acyl-CoA dehydrogenase (hexadecanoyl-CoA), encoded by k141_8_29. Rhea 46072, 46073; MetaNetX MNXR95316.
- Acetyl-CoA + 17 H+ + 6 Malonyl CoA + 12 NADPH -> 6 CO2 + 7 CoA + 5 H2O + 12 NADP+ + Tetradecanoate (n-C14:0) in the cytosol. B-ketoacyl synthetase (n-C14:0) (EC 2.3.1.41), encoded by (k141_11_78 and k141_27_13 and k141_35_4 and k141_93_23) or (k141_11_78 and k141_27_13 and k141_35_4 and k141_68_96 and k141_93_23). MetaNetX MNXR100917.